One subsystem of Escherichia_41 (cgj-tang/MAMBO_MCMC_run), a genome-scale metabolic model of an organism or community that the file does not name: 4 reactions and 5 genes.
The model file names no subsystems; reactions are grouped by the subsystem or pathway that their identifiers have in BiGG, VMH, KEGG or MetaCyc, so a group may be only a fragment of its pathway.

reaction | equation | compartment | EC | gene rule | PMID
(S)-3-Hydroxybutanoyl-CoA 3-epimerase | (S)-3-Hydroxybutyryl-CoA <=> (R)-3-Hydroxybutanoyl-CoA | cytosol_0 | 5.1.2.3 | (kb|g.2945.peg.2450) or (kb|g.2945.peg.1721) | -
(S)-3-Hydroxybutanoyl-CoA:NAD+ oxidoreductase | NAD + (S)-3-Hydroxybutyryl-CoA <=> NADH + H+ + Acetoacetyl-CoA | cytosol_0 | 1.1.1.211, 1.1.1.35 | unknown gene and ((kb|g.2945.peg.2450) or (kb|g.2945.peg.1721)) | -
Acetyl-CoA:acetyl-CoA C-acetyltransferase | 2 Acetyl-CoA <=> CoA + Acetoacetyl-CoA | cytosol_0 | 2.3.1.9 | ((kb|g.2945.peg.1860) or (kb|g.2945.peg.2242)) or ((kb|g.2945.peg.4850) or (kb|g.2945.peg.1860) or (kb|g.2945.peg.2242)) | -
(S)-3-Hydroxybutanoyl-CoA hydro-lyase | (S)-3-Hydroxybutyryl-CoA <=> H2O + Crotonyl-CoA | cytosol_0 | 4.2.1.-, 4.2.1.17, 4.2.1.55 | (kb|g.2945.peg.2450) or (kb|g.2945.peg.1721) | -

Genes: kb|g.2945.peg.2450, kb|g.2945.peg.1721, kb|g.2945.peg.1860, kb|g.2945.peg.2242, kb|g.2945.peg.4850

Subsystem: Fatty Acid Degradation